Gut microbiome atlas model msp_0052: Nitrogen metabolism
Organism: Blautia sp. CAG:257 (metagenomic species pangenome msp_0052)
9 reactions.
The model file names no subsystems; reactions are grouped by the subsystem or pathway that their identifiers have in BiGG, VMH, KEGG or MetaCyc, so a group may be only a fragment of its pathway.

- NADH + 2 H+ + Hydroxylamine => H2O + NAD + NH3 in the cytosol. Ammonia:(acceptor) oxidoreductase (EC 1.7.1.10, 1.7.99.1), no gene assigned.
- ADP + Carbamoylphosphate => ATP + H+ + Carbamate in the cytosol. ATP:carbamate phosphotransferase (EC 2.7.2.2), no gene assigned.
- 16 H2O + 16 ATP + N2 + 8 Reducedferredoxin <=> 16 ADP + 16 Phosphate + 2 NH3 + 6 H+ + 8 Oxidizedferredoxin + H2 in the cytosol. reduced ferredoxin:dinitrogen oxidoreductase (ATP-hydrolysing) (EC 1.18.6.1), no gene assigned.
- H2O + 3 NAD + NH4OH => 3 NADH + 3 H+ + Nitrite in the cytosol. ammonium-hydroxide:NADP+ oxidoreductase (EC 1.7.1.4), no gene assigned.
- 2 H+ + Nitrite + Cytochrome c2+ => H2O + Cytochrome c3+ + NO in the cytosol. Ferrocytochrome-c:oxygen oxidoreductase (EC 1.7.2.1), no gene assigned.
- 2 H2O + NH3 + 6 Cytochrome c3+ => 8 H+ + Nitrite + 6 Cytochrome c2+ in the cytosol. ammonia:ferricytochrome-c oxidoreductase (EC 1.7.2.2), no gene assigned.
- 2 H+ + Nitrite + Reduced azurin => H2O + NO + Oxidized azurin in the cytosol. Reduced azurin:oxygen oxidoreductase (EC 1.7.2.1), no gene assigned.
- 8 H+ + Nitrite + 6 Reducedferredoxin => 2 H2O + NH3 + 6 Oxidizedferredoxin in the cytosol. Ammonia:ferredoxin oxidoreductase (EC 1.7.7.1), no gene assigned.
- O2 + FMNH2 + Ethylnitronate => H2O + FMN + Acetaldehyde + Nitrite in the cytosol. ethylnitronate:oxygen 2-oxidoreductase (nitrite-forming) (EC 1.13.12.16), no gene assigned.